Exchange and demand reactions in an organism or community that the file does not name
Subsystem of Corynebacterium_SEED_model (zhangxinyuya/iCZ870), a genome-scale metabolic model of an organism or community that the file does not name. It holds 73 reactions.

Boundary reactions, extracellular_0, both ways: H+; Fumarate; Succinate; L-methionine R-oxide; Pb; Glycine; ARSENOBETAINE; PPi; Salicin; L-Proline; Na+; Cd2+; GLUM; D-Fructose; Glycerol-3-phosphate; H2O; L-Glutamate; Cu2+; D-Mannitol; NH3; L-Arginine; Ornithine; Maltose; L-Methionine; Zn2+; Sucrose; Dulcose; D-Serine; L-Serine; D-Methionine; N-Acetyl-D-glucosamine; Ursin; XAN; Amylotriose; Sorbitol; D-Alanine; Mg; D-Mannose; Acetoacetate; Butyrate; Phosphate; Sulfate; fe3; BET; Mn2+; Co2+; L-Methionine S-oxide; Hg2+; D-Glucose; TRHL; HYXN; Maltohexaose; BIOT; O2; Choline; K+; Thiamin; CO2; 4-Hydroxybenzoate; L-Isoleucine; ocdca; Heme; Cl-; L-Tyrosine; Myristic acid; Spermidine; Ca2+; meso-2,6-Diaminopimelate; L-Phenylalanine; Menaquinone 7.
Boundary reactions, cytosol_0, both ways: S-Adenosyl-4-methylthio-2-oxobutanoate; glycogen(n-1); Biomass.